One subsystem of AGORA2 Acinetobacter radioresistens SH164, a genome-scale metabolic model of Acinetobacter radioresistens SH164, version 2.01: 247 reactions (part 1 of 2).

reaction | equation | compartment | EC | gene rule | PMID
2-Hydroxyphenylacetate diffusion extracellular to periplasm | 2-Hydroxyphenylacetate [extracellular space] <-> 2-Hydroxyphenylacetate [periplasm] | several | - | - | -
2-Hydroxyphenylacetate transport in via proton symport reversible, periplasmatic | 2-Hydroxyphenylacetate [periplasm] + H+ [periplasm] <-> 2-Hydroxyphenylacetate [cytosol] + H+ [cytosol] | several | - | - | -
4-Aminobutanoate diffusion extracellular to periplasm | 4-Aminobutanoate [extracellular space] <-> 4-Aminobutanoate [periplasm] | several | - | - | -
Transport of 4-Aminobutyrate  via Proton Symport, Reversible, periplasmatic | 4-Aminobutanoate [periplasm] + H+ [periplasm] <-> 4-Aminobutanoate [cytosol] + H+ [cytosol] | several | - | - | -
7-Aminoclonazepam diffusion extracellular to periplasm | 7-Aminoclonazepam [extracellular space] <-> 7-Aminoclonazepam [periplasm] | several | - | - | -
7-Aminoclonazepam transport, reversible, hypothetical reaction, periplasmatic | 7-Aminoclonazepam [periplasm] <-> 7-Aminoclonazepam [cytosol] | several | - | - | -
acetoacetate diffusion extracellular to periplasm | Acetoacetate [extracellular space] <-> Acetoacetate [periplasm] | several | - | - | -
Acetoacetate Transport via Proton Symport, periplasmatic | Acetoacetate [periplasm] + H+ [periplasm] <-> Acetoacetate [cytosol] + H+ [cytosol] | several | - | - | -
acetaldehyde diffusion extracellular to periplasm | Acetaldehyde [extracellular space] <-> Acetaldehyde [periplasm] | several | - | - | -
Acetaldehyde Reversible Transport, periplasmatic | Acetaldehyde [periplasm] <-> Acetaldehyde [cytosol] | several | - | - | -
acetate diffusion extracellular to periplasm | Acetate [extracellular space] <-> Acetate [periplasm] | several | - | - | -
acetate transporter, periplasmatic | Acetate [periplasm] <-> Acetate [cytosol] | several | - | - | -
L-alanyl-L-aspartate diffusion extracellular to periplasm | L-alanyl-L-aspartate [extracellular space] <-> L-alanyl-L-aspartate [periplasm] | several | - | - | -
L-alanyl-L-aspartate transport via ABC system, periplasmatic | L-alanyl-L-aspartate [periplasm] + ATP [cytosol] + H2O [cytosol] -> ADP [cytosol] + L-alanyl-L-aspartate [cytosol] + H+ [cytosol] + phosphate [cytosol] | several | - | - | -
L-alanyl-L-glutamine diffusion extracellular to periplasm | L-alanyl-L-glutamine [extracellular space] <-> L-alanyl-L-glutamine [periplasm] | several | - | - | -
L-alanyl-L-glutamine transport via ABC system, periplasmatic | L-alanyl-L-glutamine [periplasm] + ATP [cytosol] + H2O [cytosol] -> ADP [cytosol] + L-alanyl-L-glutamine [cytosol] + H+ [cytosol] + phosphate [cytosol] | several | - | - | -
L-alanyl-L-glutamate diffusion extracellular to periplasm | L-alanyl-L-glutamate [extracellular space] <-> L-alanyl-L-glutamate [periplasm] | several | - | - | -
L-alanyl-L-glutamate transport via ABC system, periplasmatic | L-alanyl-L-glutamate [periplasm] + ATP [cytosol] + H2O [cytosol] -> ADP [cytosol] + L-alanyl-L-glutamate [cytosol] + H+ [cytosol] + phosphate [cytosol] | several | - | - | -
L-alanylglycine diffusion extracellular to periplasm | L-alanylglycine [extracellular space] <-> L-alanylglycine [periplasm] | several | - | - | -
L-alanylglycine transport via ABC system, periplasmatic | L-alanylglycine [periplasm] + ATP [cytosol] + H2O [cytosol] -> ADP [cytosol] + L-alanylglycine [cytosol] + H+ [cytosol] + phosphate [cytosol] | several | - | - | -
L-alanyl-L-histidine diffusion extracellular to periplasm | L-alanyl-L-histidine [extracellular space] <-> L-alanyl-L-histidine [periplasm] | several | - | - | -
L-alanyl-L-histidine transport via ABC system, periplasmatic | L-alanyl-L-histidine [periplasm] + ATP [cytosol] + H2O [cytosol] -> ADP [cytosol] + L-alanyl-L-histidine [cytosol] + H+ [cytosol] + phosphate [cytosol] | several | - | - | -
L-alanyl-L-leucine diffusion extracellular to periplasm | L-alanyl-L-leucine [extracellular space] <-> L-alanyl-L-leucine [periplasm] | several | - | - | -
L-alanyl-L-leucine transport via ABC system, periplasmatic | L-alanyl-L-leucine [periplasm] + ATP [cytosol] + H2O [cytosol] -> ADP [cytosol] + L-alanyl-L-leucine [cytosol] + H+ [cytosol] + phosphate [cytosol] | several | - | - | -
L-alanyl-L-threonine diffusion extracellular to periplasm | L-alanyl-L-threonine [extracellular space] <-> L-alanyl-L-threonine [periplasm] | several | - | - | -
L-alanyl-L-threonine transport via ABC system, periplasmatic | L-alanyl-L-threonine [periplasm] + ATP [cytosol] + H2O [cytosol] -> ADP [cytosol] + L-alanyl-L-threonine [cytosol] + H+ [cytosol] + phosphate [cytosol] | several | - | - | -
D-alanine diffusion extracellular to periplasm | D-alanine [extracellular space] <-> D-alanine [periplasm] | several | - | - | -
D-Alanine Transport via Proton Symport, periplasmatic | D-alanine [periplasm] + H+ [periplasm] <-> D-alanine [cytosol] + H+ [cytosol] | several | - | - | -
L-alanine diffusion extracellular to periplasm | L-alanine [extracellular space] <-> L-alanine [periplasm] | several | - | - | -
Transport of Alanine via Pat4, periplasmatic | L-alanine [periplasm] <-> L-alanine [cytosol] | several | - | - | -
Alanine-Sodium Symporter, periplasmatic | L-alanine [periplasm] + Sodium [periplasm] -> L-alanine [cytosol] + Sodium [cytosol] | several | - | - | -
Allantoin diffusion extracellular to periplasm | Allantoin [extracellular space] <-> Allantoin [periplasm] | several | - | - | -
Allatoin transport in via proton symport, periplasmatic | Allantoin [periplasm] + H+ [periplasm] <-> Allantoin [cytosol] + H+ [cytosol] | several | - | - | -
7-Amino Nitrozepam diffusion extracellular to periplasm | 7-Amino Nitrozepam [extracellular space] <-> 7-Amino Nitrozepam [periplasm] | several | - | - | -
7-Amino Nitrozepam transport, reversible, hypothetical reaction, periplasmatic | 7-Amino Nitrozepam [periplasm] <-> 7-Amino Nitrozepam [cytosol] | several | - | - | -
L-asparagine diffusion extracellular to periplasm | L-asparagine [extracellular space] <-> L-asparagine [periplasm] | several | - | - | -
L-asparagine reversible transport via proton symport, periplasmatic | L-asparagine [periplasm] + H+ [periplasm] <-> L-asparagine [cytosol] + H+ [cytosol] | several | - | - | -
L-aspartate diffusion extracellular to periplasm | L-aspartate [extracellular space] <-> L-aspartate [periplasm] | several | - | - | -
L-aspartate transport via ABC system, periplasmatic | L-aspartate [periplasm] + ATP [cytosol] + H2O [cytosol] -> ADP [cytosol] + L-aspartate [cytosol] + H+ [cytosol] + phosphate [cytosol] | several | 3.6.3.21 | - | -
butanesulfonate diffusion extracellular to periplasm | butanesulfonate [extracellular space] <-> butanesulfonate [periplasm] | several | - | - | -
butanesulfonate transport via ABC system, periplasmatic | ATP [cytosol] + butanesulfonate [periplasm] + H2O [cytosol] -> ADP [cytosol] + butanesulfonate [cytosol] + H+ [cytosol] + phosphate [cytosol] | several | - | - | -
butyrate diffusion extracellular to periplasm | Butyrate [extracellular space] <-> Butyrate [periplasm] | several | - | - | -
Butyrate Transport via Proton Symport, Reversible, periplasmatic | Butyrate [periplasm] + H+ [periplasm] <-> Butyrate [cytosol] + H+ [cytosol] | several | - | - | -
chenodeoxycholate diffusion extracellular to periplasm | chenodeoxycholate [extracellular space] <-> chenodeoxycholate [periplasm] | several | - | - | -
calcium(2+) diffusion extracellular to periplasm | calcium(2+) [extracellular space] <-> calcium(2+) [periplasm] | several | 3.6.3.8 | - | -
Calcium transport via proton antiport, irreversible, periplasmatic | calcium(2+) [periplasm] + H+ [cytosol] -> calcium(2+) [cytosol] + H+ [periplasm] | several | - | - | -
cadmium transport out via ABC system, periplasmatic | ATP [cytosol] + Cadmium [cytosol] + H2O [cytosol] -> ADP [cytosol] + Cadmium [periplasm] + H+ [cytosol] + phosphate [cytosol] | several | - | - | -
cadmium transport out via antiport, reversible, periplasmatic | Cadmium [cytosol] + H+ [periplasm] + potassium [periplasm] <-> Cadmium [periplasm] + H+ [cytosol] + potassium [cytosol] | several | - | - | -
Cadmium diffusion extracellular to periplasm | Cadmium [extracellular space] <-> Cadmium [periplasm] | several | - | - | -
potassium transport via uniport reversible (facilitated diffusion), periplasmatic | potassium [periplasm] <-> potassium [cytosol] | several | - | - | -
potassium proton antiporter irreversible, periplasmatic | H+ [periplasm] + potassium [cytosol] -> H+ [cytosol] + potassium [periplasm] | several | - | - | -
potassium diffusion extracellular to periplasm | potassium [extracellular space] <-> potassium [periplasm] | several | - | - | -
ZN2t4, periplasmatic | H+ [periplasm] + potassium [periplasm] + Zinc [cytosol] <-> H+ [cytosol] + potassium [cytosol] + Zinc [periplasm] | several | - | - | -
Zinc diffusion extracellular to periplasm | Zinc [extracellular space] <-> Zinc [periplasm] | several | - | - | -
zinc transport via ABC system, periplasmatic | ATP [cytosol] + H2O [cytosol] + Zinc [periplasm] -> ADP [cytosol] + H+ [cytosol] + phosphate [cytosol] + Zinc [cytosol] | several | 3.6.3.5 | - | -
L-cysteinylglycine diffusion extracellular to periplasm | L-cysteinylglycine [extracellular space] <-> L-cysteinylglycine [periplasm] | several | - | - | -
L-cysteinylglycine transport via ABC system, periplasmatic | ATP [cytosol] + L-cysteinylglycine [periplasm] + H2O [cytosol] -> ADP [cytosol] + L-cysteinylglycine [cytosol] + H+ [cytosol] + phosphate [cytosol] | several | - | - | -
Chloramphenicol diffusion extracellular to periplasm | Chloramphenicol [extracellular space] <-> Chloramphenicol [periplasm] | several | - | - | -
Chloramphenicol transport, reversible, hypothetical reaction, periplasmatic | Chloramphenicol [periplasm] <-> Chloramphenicol [cytosol] | several | - | - | -
Cholate diffusion extracellular to periplasm | Cholate [extracellular space] <-> Cholate [periplasm] | several | - | - | -
Choline diffusion extracellular to periplasm | Choline [extracellular space] <-> Choline [periplasm] | several | - | - | -
choline transport via proton symport, reversible, periplasmatic | Choline [periplasm] + H+ [periplasm] <-> Choline [cytosol] + H+ [cytosol] | several | - | - | -
Chloride diffusion extracellular to periplasm | Chloride [extracellular space] <-> Chloride [periplasm] | several | - | - | -
Major Facilitator(MFS) TCDB:2.A.1.14.6, periplasmatic | Chloride [periplasm] <-> Chloride [cytosol] | several | - | - | -
carbon dioxide diffusion extracellular to periplasm | CO2 [extracellular space] <-> CO2 [periplasm] | several | - | - | -
CO2 Transporter via Diffusion, periplasmatic | CO2 [periplasm] <-> CO2 [cytosol] | several | - | - | -
Co2+ diffusion extracellular to periplasm | Co2+ [extracellular space] <-> Co2+ [periplasm] | several | - | - | -
cobalt transport in/out via permease (no H+), periplasmatic | Co2+ [cytosol] <-> Co2+ [periplasm] | several | - | - | -
Cu2+ diffusion extracellular to periplasm | Cu2+ [extracellular space] <-> Cu2+ [periplasm] | several | - | - | -
Copper transport via ABC system, periplasmatic | ATP [cytosol] + Cu2+ [periplasm] + H2O [cytosol] -> ADP [cytosol] + Cu2+ [cytosol] + H+ [cytosol] + phosphate [cytosol] | several | - | - | -
Copper export via ATPase, periplasmatic | ATP [cytosol] + Cu2+ [cytosol] + H2O [cytosol] -> ADP [cytosol] + Cu2+ [periplasm] + H+ [cytosol] + phosphate [cytosol] | several | - | - | -
Clonazepam diffusion extracellular to periplasm | Clonazepam [extracellular space] <-> Clonazepam [periplasm] | several | - | - | -
Clonazepam transport, reversible, hypothetical reaction, periplasmatic | Clonazepam [periplasm] <-> Clonazepam [cytosol] | several | - | - | -
deoxycholic acid diffusion extracellular to periplasm | deoxycholic acid [extracellular space] <-> deoxycholic acid [periplasm] | several | - | - | -
glycochenodeoxycholate diffusion extracellular to periplasm | glycochenodeoxycholate [extracellular space] <-> glycochenodeoxycholate [periplasm] | several | - | - | -
etha[c] diffusion extracellular to periplasm | Ethanolamine [extracellular space] <-> Ethanolamine [periplasm] | several | - | - | -
Ethanolamine transport in via proton symport, periplasmatic | Ethanolamine [periplasm] + H+ [periplasm] -> Ethanolamine [cytosol] + H+ [cytosol] | several | - | - | -
ethanesulfonate diffusion extracellular to periplasm | ethanesulfonate [extracellular space] <-> ethanesulfonate [periplasm] | several | - | - | -
ethanesulfonate transport via ABC system, periplasmatic | ATP [cytosol] + ethanesulfonate [periplasm] + H2O [cytosol] -> ADP [cytosol] + ethanesulfonate [cytosol] + H+ [cytosol] + phosphate [cytosol] | several | - | - | -
ethanol diffusion extracellular to periplasm | Ethanol [extracellular space] <-> Ethanol [periplasm] | several | - | - | -
ethanol reversible transport via proton symport, periplasmatic | Ethanol [periplasm] + H+ [periplasm] <-> Ethanol [cytosol] + H+ [cytosol] | several | - | - | -
Fe2+ diffusion extracellular to periplasm | Fe2+ [extracellular space] <-> Fe2+ [periplasm] | several | - | - | -
iron (II) transport via ABC system, periplasmatic | ATP [cytosol] + Fe2+ [periplasm] + H2O [cytosol] -> ADP [cytosol] + Fe2+ [cytosol] + H+ [cytosol] + phosphate [cytosol] | several | - | - | -
Fe3+ diffusion extracellular to periplasm | Fe3+ [extracellular space] <-> Fe3+ [periplasm] | several | - | - | -
iron (III) transport via ABC system, periplasmatic | ATP [cytosol] + Fe3+ [periplasm] + H2O [cytosol] -> ADP [cytosol] + Fe3+ [cytosol] + H+ [cytosol] + phosphate [cytosol] | several | 3.6.3.30 | - | -
Ferrichrome diffusion extracellular to periplasm | Ferrichrome [extracellular space] <-> Ferrichrome [periplasm] | several | - | - | -
Ferrichrome transport via ABC module, periplasmatic | ATP [cytosol] + Ferrichrome [periplasm] + H2O [cytosol] -> ADP [cytosol] + Ferrichrome [cytosol] + H+ [cytosol] + phosphate [cytosol] | several | 3.6.3.34 | - | -
Fumarate diffusion extracellular to periplasm | Fumarate [extracellular space] <-> Fumarate [periplasm] | several | - | - | -
fumarate reversible transport via symport, periplasmatic | Fumarate [periplasm] + H+ [periplasm] <-> Fumarate [cytosol] + H+ [cytosol] | several | - | - | -
Glycocholate diffusion extracellular to periplasm | glycocholate [extracellular space] <-> glycocholate [periplasm] | several | - | - | -
D-gluconate diffusion extracellular to periplasm | D-gluconate [extracellular space] <-> D-gluconate [periplasm] | several | - | - | -
D-glucose diffusion extracellular to periplasm | D-glucose [extracellular space] <-> D-glucose [periplasm] | several | - | - | -
L-glutamine diffusion extracellular to periplasm | L-glutamine [extracellular space] <-> L-glutamine [periplasm] | several | - | - | -
L-glutamine reversible transport via proton symport, periplasmatic | L-glutamine [periplasm] + H+ [periplasm] <-> L-glutamine [cytosol] + H+ [cytosol] | several | - | - | -
L-glutamate diffusion extracellular to periplasm | L-glutamate [extracellular space] <-> L-glutamate [periplasm] | several | - | - | -
L-glutamate transport via ABC system, periplasmatic | ATP [cytosol] + L-glutamate [periplasm] + H2O [cytosol] -> ADP [cytosol] + L-glutamate [cytosol] + H+ [cytosol] + phosphate [cytosol] | several | 3.6.3.21 | - | -
L-glutamate transport via proton symport, reversible, periplasmatic | L-glutamate [periplasm] + H+ [periplasm] <-> L-glutamate [cytosol] + H+ [cytosol] | several | - | - | -
Na+/glutamate symport (reversible), periplasmatic | L-glutamate [periplasm] + Sodium [periplasm] <-> L-glutamate [cytosol] + Sodium [cytosol] | several | - | - | -
Glycyl-L-asparagine diffusion extracellular to periplasm | Glycyl-L-asparagine [extracellular space] <-> Glycyl-L-asparagine [periplasm] | several | - | - | -
Glycyl-L-asparagine transport via ABC system, periplasmatic | ATP [cytosol] + Glycyl-L-asparagine [periplasm] + H2O [cytosol] -> ADP [cytosol] + Glycyl-L-asparagine [cytosol] + H+ [cytosol] + phosphate [cytosol] | several | - | - | -
Glycyl-L-aspartate diffusion extracellular to periplasm | Glycyl-L-aspartate [extracellular space] <-> Glycyl-L-aspartate [periplasm] | several | - | - | -
Glycyl-L-aspartate transport via ABC system, periplasmatic | ATP [cytosol] + Glycyl-L-aspartate [periplasm] + H2O [cytosol] -> ADP [cytosol] + Glycyl-L-aspartate [cytosol] + H+ [cytosol] + phosphate [cytosol] | several | - | - | -
Gly-Cys diffusion extracellular to periplasm | Gly-Cys [extracellular space] <-> Gly-Cys [periplasm] | several | - | - | -
Gly-Cys ABC transporter, periplasmatic | ATP [cytosol] + Gly-Cys [periplasm] + H2O [cytosol] -> ADP [cytosol] + Gly-Cys [cytosol] + H+ [cytosol] + phosphate [cytosol] | several | - | - | -
Glycyl-L-glutamine diffusion extracellular to periplasm | Glycyl-L-glutamine [extracellular space] <-> Glycyl-L-glutamine [periplasm] | several | - | - | -
Glycyl-L-glutamine transport via ABC system, periplasmatic | ATP [cytosol] + Glycyl-L-glutamine [periplasm] + H2O [cytosol] -> ADP [cytosol] + Glycyl-L-glutamine [cytosol] + H+ [cytosol] + phosphate [cytosol] | several | - | - | -
Glycyl-L-glutamate diffusion extracellular to periplasm | Glycyl-L-glutamate [extracellular space] <-> Glycyl-L-glutamate [periplasm] | several | - | - | -
Glycyl-L-glutamate transport via ABC system, periplasmatic | ATP [cytosol] + Glycyl-L-glutamate [periplasm] + H2O [cytosol] -> ADP [cytosol] + Glycyl-L-glutamate [cytosol] + H+ [cytosol] + phosphate [cytosol] | several | - | - | -
Glycylleucine diffusion extracellular to periplasm | Glycylleucine [extracellular space] <-> Glycylleucine [periplasm] | several | - | - | -
Transport of Glycylleucine by the Apical Pept1 Amino Acid Transporters, periplasmatic | Glycylleucine [periplasm] + H+ [periplasm] -> Glycylleucine [cytosol] + H+ [cytosol] | several | - | - | -
Glycyl-L-methionine diffusion extracellular to periplasm | Glycyl-L-methionine [extracellular space] <-> Glycyl-L-methionine [periplasm] | several | - | - | -
Glycyl-L-methionine transport via ABC system, periplasmatic | ATP [cytosol] + Glycyl-L-methionine [periplasm] + H2O [cytosol] -> ADP [cytosol] + Glycyl-L-methionine [cytosol] + H+ [cytosol] + phosphate [cytosol] | several | - | - | -
Glycylphenylalanine diffusion extracellular to periplasm | Glycylphenylalanine [extracellular space] <-> Glycylphenylalanine [periplasm] | several | - | - | -
Glycyl-L-phenylalanine transport via ABC system, periplasmatic | ATP [cytosol] + Glycylphenylalanine [periplasm] + H2O [cytosol] -> ADP [cytosol] + Glycylphenylalanine [cytosol] + H+ [cytosol] + phosphate [cytosol] | several | - | - | -
Glycylproline diffusion extracellular to periplasm | Glycylproline [extracellular space] <-> Glycylproline [periplasm] | several | - | - | -
Glycyl-L-proline transport via ABC system, periplasmatic | ATP [cytosol] + Glycylproline [periplasm] + H2O [cytosol] -> ADP [cytosol] + Glycylproline [cytosol] + H+ [cytosol] + phosphate [cytosol] | several | - | - | -
Glycyl-L-tyrosine diffusion extracellular to periplasm | Glycyl-L-tyrosine [extracellular space] <-> Glycyl-L-tyrosine [periplasm] | several | - | - | -
Glycyl-L-tyrosine transport via ABC system, periplasmatic | ATP [cytosol] + Glycyl-L-tyrosine [periplasm] + H2O [cytosol] -> ADP [cytosol] + Glycyl-L-tyrosine [cytosol] + H+ [cytosol] + phosphate [cytosol] | several | - | - | -
Glycine diffusion extracellular to periplasm | Glycine [extracellular space] <-> Glycine [periplasm] | several | - | - | -
Glycine Reversible Transport via Proton Symport, periplasmatic | Glycine [periplasm] + H+ [periplasm] <-> Glycine [cytosol] + H+ [cytosol] | several | - | - | -
Water diffusion extracellular to periplasm | H2O [extracellular space] <-> H2O [periplasm] | several | - | - | -

Subsystem: Transport, periplasmatic